Chloroalkane and chloroalkene degradation - Rhodococcus sp. AH-ZY2
KEGG pathway rhoy00625
Organism: Rhodococcus sp. AH-ZY2 (Prokaryotes > Bacteria > Actinomycetota > Rhodococcus)
Genes are placed on KEGG's reference pathway by orthology. The organism may not use every step.
Class: Metabolism > Xenobiotics biodegradation and metabolism

## Reactions
Formaldehyde => Formate. 2 Formaldehyde + H2O <=> Formate + Methanol (R00614, EC 1.2.98.1). Catalysed by formaldehyde dismutase / methanol dehydrogenase: mdo (QNA09_16295).
Chloroacetaldehyde => Chloroacetic acid. Chloroacetaldehyde + NAD+ + H2O <=> Chloroacetic acid + NADH + H+ (R05286, EC 1.2.1.3). Catalysed by aldehyde dehydrogenase (NAD+): QNA09_02605, QNA09_03500, QNA09_07245, QNA09_12120, QNA09_19875, QNA09_21675, QNA09_21850.
Chloroacetic acid => Glycolate. Chloroacetic acid + H2O <=> Glycolate + Hydrochloric acid (R05287, EC 3.8.1.2). Catalysed by 2-haloacid dehalogenase: QNA09_23170.
trans-3-Chloro-2-propene-1-ol => trans-3-Chloroallyl aldehyde. trans-3-Chloro-2-propene-1-ol + NAD+ <=> trans-3-Chloroallyl aldehyde + NADH + H+ (R05233, EC 1.1.1.1). Catalysed by S-(hydroxymethyl)glutathione dehydrogenase / alcohol dehydrogenase: QNA09_13585; acetaldehyde dehydrogenase / alcohol dehydrogenase: adhE (QNA09_11760); alcohol dehydrogenase, propanol-preferring: QNA09_03610, QNA09_15270.
trans-3-Chloroallyl aldehyde => trans-3-Chloroacrylic acid. trans-3-Chloroallyl aldehyde + H2O <=> trans-3-Chloroacrylic acid + 2 H+ (R05237, EC 1.2.1.3). Catalysed by aldehyde dehydrogenase (NAD+): QNA09_02605, QNA09_03500, QNA09_07245, QNA09_12120, QNA09_19875, QNA09_21675, QNA09_21850.
cis-3-Chloro-2-propene-1-ol => cis-3-Chloroallyl aldehyde. cis-3-Chloro-2-propene-1-ol + NAD+ <=> cis-3-Chloroallyl aldehyde + NADH + H+ (R05234, EC 1.1.1.1). Catalysed by S-(hydroxymethyl)glutathione dehydrogenase / alcohol dehydrogenase: QNA09_13585; acetaldehyde dehydrogenase / alcohol dehydrogenase: adhE; alcohol dehydrogenase, propanol-preferring: QNA09_03610, QNA09_15270.
cis-3-Chloroallyl aldehyde => cis-3-Chloroacrylic acid. cis-3-Chloroallyl aldehyde + H2O <=> cis-3-Chloroacrylic acid + 2 H+ (R05238, EC 1.2.1.3). Catalysed by aldehyde dehydrogenase (NAD+): QNA09_02605, QNA09_03500, QNA09_07245, QNA09_12120, QNA09_19875, QNA09_21675, QNA09_21850.
